# Cardiolipin Biosynthesis CL(14:0/14:0/20:0/i-20:0) (SMP0199008)

Organism: Homo sapiens
Category: Metabolic

## Summary
Cardiolipin (CL) is an important component of the inner mitochondrial membrane where it constitutes about 20% of the total lipid composition. It is essential for the optimal function of numerous enzymes that are involved in mitochondrial energy metabolism (Wikipedia). Cardiolipin biosynthesis occurs mainly in the mitochondria, but there also exists an alternative synthesis route for CDP-diacylglycerol that takes place in the endoplasmic reticulum. This second route may supplement this pathway. All membrane-localized enzymes are coloured dark green in the image. First, dihydroxyacetone phosphate (or glycerone phosphate) from glycolysis is used by the cytosolic enzyme glycerol-3-phosphate dehydrogenase [NAD(+)] to synthesize sn-glycerol 3-phosphate. Second, the mitochondrial outer membrane enzyme glycerol-3-phosphate acyltransferase esterifies an acyl-group to the sn-1 position of sn-glycerol 3-phosphate to form 1-acyl-sn-glycerol 3-phosphate (lysophosphatidic acid or LPA). Third, the enzyme 1-acyl-sn-glycerol-3-phosphate acyltransferase converts LPA into phosphatidic acid (PA or 1,2-diacyl-sn-glycerol 3-phosphate) by esterifying an acyl-group to the sn-2 position of the glycerol backbone. PA is then transferred to the inner mitochondrial membrane to continue cardiolipin synthesis. Fourth, magnesium-dependent phosphatidate cytidylyltransferase catalyzes the conversion of PA into CDP-diacylglycerol. Fifth, CDP-diacylglycerol--glycerol-3-phosphate 3-phosphatidyltransferase synthesizes phosphatidylglycerophosphate (PGP). Sixth, phosphatidylglycerophosphatase and protein-tyrosine phosphatase dephosphorylates PGP to form phosphatidylglycerol (PG). Last, cardiolipin synthase catalyzes the synthesis of cardiolipin by transferring a phosphatidyl group from a second CDP-diacylglycerol to PG. It requires a divalent metal cation cofactor.

## References
PMID 16678169, PMID 21173190, PMID 22409430, PMID 16460752, PMID 24549054, PMID 7772607, PMID 14702039, PMID 17974005